1321939.6 (emmamglass/PATHGENN): Phenylalanine, tyrosine and tryptophan biosynthesis
Organism: Helicobacter pylori UM037
18 reactions and 20 genes.
The model file names no subsystems; reactions are grouped by the subsystem or pathway that their identifiers have in BiGG, VMH, KEGG or MetaCyc, so a group may be only a fragment of its pathway.
Gene identifiers with a prefix, such as hpyi:K750_07885, appear to be sequence matches in KEGG and can belong to other species.

reaction | equation | compartment | EC | gene rule | PMID
rxn38069_c: Dahpsyn-Rxn.N | D-Erythrose4-phosphate + H2O + Phosphoenolpyruvate => DAHP + Phosphate | cytosol | 2.5.1.54, 4.1.2.15 | hpyi:K750_07885 | -
rxn32559_c: 3-Dehydroquinate-Synthase-Rxn.D | DAHP => Phosphate + 5-Dehydroquinate | cytosol | 4.2.3.4 | hpyi:K750_02990 | -
rxn30580_c: 3-DEHYDROQUINATE-DEHYDRATASE-RXN | 5-Dehydroquinate <=> 3-Dehydroshikimate + H2O | cytosol | 4.2.1.10 | hpy:HP1038 | -
rxn27110_c: Shikimate 5-Dehydrogenase | Shikimate + NADP <=> NADPH + H+ + 3-Dehydroshikimate | cytosol | 1.1.1.25, 1.1.1.282 | hpyi:K750_02195 | -
rxn38710_c: ATP:shikimate 3-phosphotransferase | ATP + Shikimate <=> ADP + H+ + 3-phosphoshikimate | cytosol | 2.7.1.71 | hpyi:K750_07760 | -
rxn33166_c: 3-Phosphoshikimate 1-Carboxyvinyltransferase | 3-phosphoshikimate + Phosphoenolpyruvate => 5-O--1-Carboxyvinyl-3-phosphoshikimate + Phosphate | cytosol | 2.5.1.19 | rar:RIA_1481 or hpyi:K750_06840 | -
rxn32460_c: Chorismate Synthase | 5-O--1-Carboxyvinyl-3-phosphoshikimate => Phosphate + Chorismate | cytosol | 4.2.3.5 | hpyi:K750_05630 | -
rxn38043_c: ANS | Chorismate + L-Glutamine => Pyruvate + L-Glutamate + H+ + Anthranilate | cytosol | 4.1.3.27 | hpyi:K750_02005 or hpo:HMPREF4655_21475 | -
rxn38274_c: ANPRT | Anthranilate + PRPP => PPi + N-5-phosphoribosyl-anthranilate + H+ | cytosol | 2.4.2.18 | hpyi:K750_02000 or daa:AKL17_1428 | -
rxn28082_c: Pra Isomerase | N-5-phosphoribosyl-anthranilate <=> 1-(2-carboxyphenylamino)-1-deoxyribulose 5-phosphate | cytosol | 5.3.1.24 | hpyi:K750_01995 | -
rxn33706_c: 1-(2-Carboxyphenylamino)-1-deoxy-D-ribulose-5-phosphate | 1-(2-carboxyphenylamino)-1-deoxyribulose 5-phosphate + H+ => Indoleglycerol phosphate + H2O + CO2 | cytosol | 4.1.1.48 | hpyi:K750_02950 or hpyi:K750_01995 | -
rxn33281_c: (1S,2R)-1-C-(Indol-3-Yl)Glycerol 3-Phosphate D-Glyceraldehyde-3-Phosphate-Lyase | Indoleglycerol phosphate <=> indol + Glyceraldehyde3-phosphate | cytosol | 4.1.2.8, 4.2.1.20 | hpyi:K750_01990 or hpyi:K750_01985 | -
rxn30979_c: L-Serine hydro-lyase (adding indoleglycerol-phosphate) | L-Serine + indol => L-Tryptophan + H2O | cytosol | 4.2.1.122, 4.2.1.20 | hpyi:K750_01990 or hpyi:K750_01985 | -
rxn32242_c: Chorismate Pyruvate-Lyase (Amino-Accepting; Anthranilate-Forming) | NH3 + Chorismate => H2O + Pyruvate + H+ + Anthranilate | cytosol | 4.1.3.27 | hpyi:K750_02005 or hpo:HMPREF4655_21475 | -
rxn33299_c: Chorismate Mutase | Chorismate => Prephenate | cytosol | 5.4.99.5 | hpy:HP0291 | -
rxn33346_c: Prephenate Dehydratase | H+ + Prephenate => H2O + CO2 + Phenylpyruvate | cytosol | 4.2.1.51, 4.2.1.91 | ipo:Ilyop_1568 or lri:NCTC12151_00836 | -
rxn33078_c: Prephenate Dehydrogenase | NAD + Prephenate => NADH + CO2 + p-hydroxyphenylpyruvate | cytosol | 1.3.1.12 | hpyi:K750_01510 | -
rxn19253_c: L-Arogenate hydro-lyase (decarboxylating) | Pretyrosine + H+ => H2O + CO2 + L-Phenylalanine | cytosol | 4.2.1.51, 4.2.1.91 | ipo:Ilyop_1568 or lri:NCTC12151_00836 | -